Pterin biosynthesis in Clostridium acetobutylicum ATCC 824
Subsystem of Clostridium acetobutylicum ATCC 824 SEED model (ModelSEED/ProjectNotebooks), a genome-scale metabolic model of Clostridium acetobutylicum ATCC 824. It holds 4 reactions and 1 gene.

reaction | equation | compartment | EC | gene rule | PMID
rxn00302: GTP 7,8-8,9-dihydrolase | H2O + GTP => Formamidopyrimidine nucleoside triphosphate | cytosol | 3.5.4.16 | peg.3738 | -
rxn03419: Formamidopyrimidine nucleoside triphosphate 7,8-8,9-dihydrolase | H2O + Formamidopyrimidine nucleoside triphosphate <=> Formate + H+ + 2,5-Diaminopyrimidine nucleoside triphosphate | cytosol | 3.5.4.16 | peg.3738 | -
rxn03421: GTP 7,8-8,9-dihydrolase | 2,5-Diaminopyrimidine nucleoside triphosphate <=> 2,5-Diamino-6-(5'-triphosphoryl-3',4'-trihydroxy-2'-oxopentyl)- amino-4-oxopyrimidine | cytosol | 3.5.4.16 | peg.3738 | -
rxn03174: 2-Amino-4-hydroxy-6-(erythro-1,2,3-trihydroxypropyl) | 2,5-Diamino-6-(5'-triphosphoryl-3',4'-trihydroxy-2'-oxopentyl)- amino-4-oxopyrimidine => H2O + 7,8-Dihydroneopterin 3'-triphosphate | cytosol | 3.5.4.16 | peg.3738 | -